One subsystem of DF (cumbof/muODE), a genome-scale metabolic model of an organism or community that the file does not name: 7 reactions and 6 genes.

- ATP + L-Aspartate <-> ADP + 4-Phospho-L-aspartate in the cytosol. ATP:L-aspartate 4-phosphotransferase (EC 2.7.2.4), encoded by CP102279_1_1436 or CP102279_1_1794.
- Phosphate + NADP + L-Aspartate4-semialdehyde <-> H+ + NADPH + 4-Phospho-L-aspartate in the cytosol. L-Aspartate-4-semialdehyde:NADP+ oxidoreductase (phosphorylating) (EC 1.2.1.11), encoded by CP102279_1_1359.
- H+ + NADH + L-Aspartate4-semialdehyde -> NAD + L-Homoserine in the cytosol. L-Homoserine:NAD+ oxidoreductase (EC 1.1.1.3), encoded by CP102279_1_1203 or CP102279_1_1795.
- ATP + L-Homoserine -> H+ + ADP + O-Phospho-L-homoserine in the cytosol. ATP:L-homoserine O-phosphotransferase (EC 2.7.1.39), no gene assigned.
- H2O + O-Phospho-L-homoserine <-> Phosphate + L-Threonine in the cytosol. O-phospho-L-homoserine phosphate-lyase (adding water;L-threonine-forming) (EC 4.2.3.1), encoded by CP102279_1_2069.
- H+ + NADPH + L-Aspartate4-semialdehyde -> NADP + L-Homoserine in the cytosol. L-Homoserine:NADP+ oxidoreductase (EC 1.1.1.3), encoded by CP102279_1_1203 or CP102279_1_1795.
- H2O + 4-(Phosphonooxy)-threonine <-> Phosphate + 4-Hydroxy-L-threonine in the cytosol. O-Phospho-4-hydroxy-L-threonine phospho-lyase (adding water) (EC 4.2.3.1), encoded by CP102279_1_2069.

Subsystem: THRBIOSYN-GS